One subsystem of No description (dengxiao01/model_contorl), a genome-scale metabolic model of Borreliella burgdorferi B31: 8 reactions and 8 genes.
The model file names no subsystems; reactions are grouped by the subsystem or pathway that their identifiers have in BiGG, VMH, KEGG or MetaCyc, so a group may be only a fragment of its pathway.

1. mnxr107297, EC 2.7.1.90
   beta-D-fructose 1,6-bisphosphate + H(+) + phosphate ⇌ beta-D-fructose 6-phosphate + diphosphate  (generic compartment 1)
   Genes: pfp;PFK2;pfpB;BB_0020

2. mnxr145952, EC 2.7.1.11
   beta-D-fructose 1,6-bisphosphate + H(+) + ADP ⇌ beta-D-fructose 6-phosphate + ATP  (generic compartment 1)
   Genes: pfkA;BB_0727

3. mnxr191159, EC 2.7.2.10, 2.7.2.3
   (2R)-3-phospho-glyceroyl phosphate + ADP ⇌ ATP + (2R)-3-phosphoglycerate  (generic compartment 1)
   Genes: pgk;BB_0056

4. mnxr191943, EC 1.2.1.12, 1.2.1.13, 1.2.1.59
   NADH + (2R)-3-phospho-glyceroyl phosphate + H(+) ⇌ D-glyceraldehyde 3-phosphate + NAD(+) + phosphate  (generic compartment 1)
   Genes: gap;BB_0057

5. mnxr146574, EC 5.3.1.1
   D-glyceraldehyde 3-phosphate ⇌ dihydroxyacetone phosphate  (generic compartment 1)
   Genes: tpiA;tpi;BB_0055

6. mnxr101040, EC 1.1.1.27, 1.1.1.28
   NADH + H(+) + pyruvate ⇌ (S)-lactate + NAD(+)  (generic compartment 1)
   Genes: ldh;BB_0087

7. mnxr97932, EC 4.2.1.11
   (2R)-2-phosphoglycerate ⇌ phosphoenolpyruvate + H2O  (generic compartment 1)
   Genes: eno;BB_0337

8. mnxr103371, EC 2.7.1.40
   H(+) + ADP + phosphoenolpyruvate ⇌ pyruvate + ATP  (generic compartment 1)
   Genes: pyk;BB_0348

Subsystem: Glycolysis / Gluconeogenesis